Phenylalanine metabolism in Pseudomonas mendocina NBRC 14162
Subsystem of AGORA2 Pseudomonas mendocina NBRC 14162, a genome-scale metabolic model of Pseudomonas mendocina NBRC 14162, version 2.01. It holds 15 reactions and 20 genes.
Reactions are grouped by the subsystem they have in other AGORA2 strains.

reaction | equation | compartment | EC | gene rule | PMID
3-deoxy-D-arabino-heptulosonate 7-phosphate synthetase | D-Erythrose 4-phosphate + H2O + Phosphoenolpyruvate → 2-Dehydro-3-deoxy-D-arabino-heptonate 7-phosphate + phosphate | cytoplasm | 4.1.2.15 | PME1_RS12435 and (PME1_RS21515 or PME1_RS12040) and unknown gene | -
3-dehydroquinate synthase | 2-Dehydro-3-deoxy-D-arabino-heptonate 7-phosphate → 3-Dehydroquinate + phosphate | cytoplasm | 4.2.3.4 | PME1_RS03890 | -
3-dehydroquinate dehydratase, irreversible | 3-Dehydroquinate → 3-Dehydroshikimate + H2O | cytoplasm | 4.2.1.10 | PME1_RS04970 or PME1_RS20070 | -
shikimate dehydrogenase | 3-Dehydroshikimate + H+ + NADPH ⇌ NADP+ + Shikimate | cytoplasm | 1.1.1.25 | PME1_RS01340 or PME1_RS20065 | -
shikimate kinase | ATP + Shikimate → ADP + H+ + Shikimate 5-phosphate | cytoplasm | 2.7.1.71 | PME1_RS03885 | -
3-phosphoshikimate 1-carboxyvinyltransferase | Phosphoenolpyruvate + Shikimate 5-phosphate ⇌ 5-O-(1-Carboxyvinyl)-3-phosphoshikimate + phosphate | cytoplasm | 2.5.1.19 | PME1_RS10665 | -
chorismate synthase | 5-O-(1-Carboxyvinyl)-3-phosphoshikimate → chorismate + phosphate | cytoplasm | 4.2.3.5 | PME1_RS10580 | -
L-arogenate:2-oxoglutarate aminotransferase | L-Arogenate + Oxaloacetate ⇌ L-aspartate + Prephenate | cytoplasm | 2.6.1.57 | PME1_RS10770 or PME1_RS10660 | -
prephenate dehydratase | H+ + Prephenate → CO2 + H2O + keto-phenylpyruvate | cytoplasm | 4.2.1.51 | PME1_RS10655 | -
Phenylalanine Transaminase | 2-Oxoglutarate + L-phenylalanine ⇌ L-glutamate + keto-phenylpyruvate | cytoplasm | 2.6.1.1, 2.6.1.42, 2.6.1.5, 2.6.1.57, 2.6.1.58, 2.6.1.9 | PME1_RS10770 or (PME1_RS05830 and PME1_RS10660) or PME1_RS10770 | -
Phenylpyruvate:Oxygen Oxidoreductase (Hydroxylating, Decarboxylating) | O2 + keto-phenylpyruvate → 2-Hydroxyphenylacetate + CO2 | cytoplasm | 1.13.11.27 | PME1_RS20055 or PME1_RS21940 | -
L-Phenylalanine,tetrahydrobiopterin:oxygen oxidoreductase | O2 + L-phenylalanine + 5,6,7,8-tetrahydrobiopterin → 6,7-dihydrobiopterin + H2O + L-tyrosine | cytoplasm | 1.14.16.1 | PME1_RS16460 | -
L-Phenylalanine, Tetrahydrobiopterin:Oxygen Oxidoreductase (4-Hydroxylating) | O2 + L-phenylalanine + 5,6,7,8-tetrahydrobiopterin → 4a-hydroxytetrahydrobiopterin + L-tyrosine | cytoplasm | - | PME1_RS16460 | -
L-Phenylalanine Carboxy-Lyase | H+ + L-phenylalanine → CO2 + 2-phenylethanamine | cytoplasm | 4.1.1.28, 4.1.1.53 | PME1_RS11490 | -
Phenylacetaldehyde:NAD+ Oxidoreductase Phenylalanine Metabolism Styrene Degradation | H2O + NAD+ + phenylacetaldehyde → 2 H+ + NADH + phenylacetate | cytoplasm | 1.2.1.5 | PME1_RS19730 | -

Genes: PME1_RS10580, PME1_RS12435, PME1_RS21515, PME1_RS12040, PME1_RS03890, PME1_RS04970, PME1_RS20070, PME1_RS10770, PME1_RS10660, PME1_RS16460, PME1_RS05830, PME1_RS11490, PME1_RS10655, PME1_RS20055, PME1_RS21940, PME1_RS10665, PME1_RS01340, PME1_RS20065, PME1_RS03885, PME1_RS19730